# Cardiolipin Biosynthesis CL(a-13:0/a-17:0/i-17:0/18:0) (SMP0546153)

Organism: Bos taurus
Category: Metabolite Pathway / Metabolic
Propagated by homology from SMP0366391

## Summary
Cardiolipin (CL) is an important component of the inner mitochondrial membrane where it constitutes about 20% of the total lipid composition. It is essential for the optimal function of numerous enzymes that are involved in mitochondrial energy metabolism (Wikipedia). Cardiolipin biosynthesis occurs mainly in the mitochondria, but there also exists an alternative synthesis route for CDP-diacylglycerol that takes place in the endoplasmic reticulum. This second route may supplement this pathway. All membrane-localized enzymes are coloured dark green in the image. First, dihydroxyacetone phosphate (or glycerone phosphate) from glycolysis is used by the cytosolic enzyme glycerol-3-phosphate dehydrogenase [NAD(+)] to synthesize sn-glycerol 3-phosphate. Second, the mitochondrial outer membrane enzyme glycerol-3-phosphate acyltransferase esterifies an acyl-group to the sn-1 position of sn-glycerol 3-phosphate to form 1-acyl-sn-glycerol 3-phosphate (lysophosphatidic acid or LPA). Third, the enzyme 1-acyl-sn-glycerol-3-phosphate acyltransferase converts LPA into phosphatidic acid (PA or 1,2-diacyl-sn-glycerol 3-phosphate) by esterifying an acyl-group to the sn-2 position of the glycerol backbone. PA is then transferred to the inner mitochondrial membrane to continue cardiolipin synthesis. Fourth, magnesium-dependent phosphatidate cytidylyltransferase catalyzes the conversion of PA into CDP-diacylglycerol. Fifth, CDP-diacylglycerol--glycerol-3-phosphate 3-phosphatidyltransferase synthesizes phosphatidylglycerophosphate (PGP). Sixth, phosphatidylglycerophosphatase and protein-tyrosine phosphatase dephosphorylates PGP to form phosphatidylglycerol (PG). Last, cardiolipin synthase catalyzes the synthesis of cardiolipin by transferring a phosphatidyl group from a second CDP-diacylglycerol to PG. It requires a divalent metal cation cofactor.

## Reactions among these elements
1. Dihydroxyacetone phosphate + NADH => Glycerol 3-phosphate + NAD; catalyst: Glycerol-3-phosphate dehydrogenase [NAD(+)], cytoplasmic (GPD1)
2. Anteisotridecanoyl-CoA + Glycerol 3-phosphate => Coenzyme A + LysoPA(a-13:0/0:0); catalyst: Glycerol-3-phosphate acyltransferase
3. LysoPA(a-13:0/0:0) + Anteisoheptadecanoyl-CoA => PA(a-13:0/a-17:0) + Coenzyme A; catalyst: 1-Acyl-sn-glycerol-3-phosphate acyltransferase epsilon
4. Cytidine triphosphate + PA(a-13:0/a-17:0) => Pyrophosphate + CDP-DG(a-13:0/a-17:0); catalyst: Phosphatidate cytidylyltransferase 2
5. CDP-DG(a-13:0/a-17:0) + Glycerol 3-phosphate => PGP(a-13:0/a-17:0) + Cytidine monophosphate; catalyst: CDP-diacylglycerol--glycerol-3-phosphate 3-phosphatidyltransferase, mitochondrial

## Proteins
Glycerol-3-phosphate dehydrogenase [NAD(+)], cytoplasmic (GPD1, Q5EA88); Glycerol-3-phosphate dehydrogenase [NAD(+)], cytoplasmic (GPD1, Q2HJE6); Phosphatidate cytidylyltransferase 2 (CDS2, A0JNC1); CDP-diacylglycerol--glycerol-3-phosphate 3-phosphatidyltransferase, mitochondrial (PGS1, Q2KJ28); Glycerol-3-phosphate acyltransferase; 1-Acyl-sn-glycerol-3-phosphate acyltransferase epsilon; Phosphatidylglycerophosphatase and protein-tyrosine phosphatase 1; Cardiolipin synthase

## Genes in the diagram
GPAM, AGPAT4, PTPMT1, CRLS1

## Metabolites
Anteisoheptadecanoyl-CoA; Anteisotridecanoyl-CoA; CDP-DG(a-13:0/a-17:0); Coenzyme A; Cytidine monophosphate; Cytidine triphosphate; Dihydroxyacetone phosphate; Glycerol 3-phosphate; Hydrogen Ion; LysoPA(a-13:0/0:0); NAD; NADH; PA(a-13:0/a-17:0); PG(16:0/16:0); PGP(a-13:0/a-17:0); Phosphate; Pyrophosphate; Water

## References
PMID 16305752, PMID 16276094, PMID 19393038